One subsystem of HB (cumbof/muODE), a genome-scale metabolic model of an organism or community that the file does not name: 12 reactions and 2 genes.

1. methionine aminotransferase, EC 2.6.1.1, 2.6.1.57, 2.6.1.5, 2.6.1.27
   L-Tyrosine + 4-methylthio 2-oxobutyrate <=> L-Methionine + p-hydroxyphenylpyruvate  (cytosol)
   Genes: DS996843_1_130 or DS996848_1_51

2. 2-keto-4-methylthiobutyrate transamination, EC 2.6.1.1, 2.6.1.57, 2.6.1.27
   L-Glutamate + 4-methylthio 2-oxobutyrate <=> 2-Oxoglutarate + L-Methionine  (cytosol)
   Genes: DS996843_1_130 or DS996848_1_51
   KEGG R07396; MetaNetX MNXR95923

3. L-Aspartate:2-oxoglutarate aminotransferase, EC 2.6.1.1, 2.6.1.57, 2.6.1.27
   2-Oxoglutarate + L-Aspartate <=> L-Glutamate + Oxaloacetate  (cytosol)
   Genes: DS996843_1_130 or DS996848_1_51
   KEGG R00355; MetaNetX MNXR96079

4. L-Tryptophan:2-oxoglutarate aminotransferase, EC 2.6.1.1, 2.6.1.57, 2.6.1.27
   2-Oxoglutarate + L-Tryptophan <=> L-Glutamate + Indolepyruvate  (cytosol)
   Genes: DS996843_1_130 or DS996848_1_51
   KEGG R00684; MetaNetX MNXR104947

5. L-Phenylalanine:2-oxoglutarate aminotransferase, EC 2.6.1.1, 2.6.1.57, 2.6.1.27
   2-Oxoglutarate + L-Phenylalanine <=> L-Glutamate + Phenylpyruvate  (cytosol)
   Genes: DS996843_1_130 or DS996848_1_51
   MetaNetX MNXR102631

6. L-Tyrosine:2-oxoglutarate aminotransferase, EC 2.6.1.1, 2.6.1.57, 2.6.1.27
   2-Oxoglutarate + L-Tyrosine <=> L-Glutamate + p-hydroxyphenylpyruvate  (cytosol)
   Genes: DS996843_1_130 or DS996848_1_51
   KEGG R00734; MetaNetX MNXR105000

7. L-Cysteine:2-oxoglutarate aminotransferase, EC 2.6.1.1, 2.6.1.57, 2.6.1.27
   2-Oxoglutarate + L-Cysteine <=> L-Glutamate + Mercaptopyruvate  (cytosol)
   Genes: DS996843_1_130 or DS996848_1_51
   KEGG R00895, R00896; MetaNetX MNXR96990

8. L-Cysteate:2-oxoglutarate aminotransferase, EC 2.6.1.1, 2.6.1.57, 2.6.1.27
   2-Oxoglutarate + L-Cysteate <=> L-Glutamate + 3-Sulfopyruvate  (cytosol)
   Genes: DS996843_1_130 or DS996848_1_51
   KEGG R02433; MetaNetX MNXR95161

9. 3-Sulfino-L-alanine:2-oxoglutarate aminotransferase, EC 2.6.1.1, 2.6.1.57, 2.6.1.27
   2-Oxoglutarate + 3-Sulfinoalanine <=> L-Glutamate + 3-Sulfinopyruvate  (cytosol)
   Genes: DS996843_1_130 or DS996848_1_51
   KEGG R02619; MetaNetX MNXR107620

10. 5-Hydroxy-L-tryptophan:2-oxoglutarate aminotransferase, EC 2.6.1.1, 2.6.1.57, 2.6.1.27
   2-Oxoglutarate + 5-Hydroxy-L-tryptophan <=> L-Glutamate + 5-Hydroxyindolepyruvate  (cytosol)
   Genes: DS996843_1_130 or DS996848_1_51
   MetaNetX MNXR107675

11. L-erythro-4-Hydroxyglutamate:2-oxoglutarate aminotransferase, EC 2.6.1.1, 2.6.1.57, 2.6.1.27
   2-Oxoglutarate + (2S,4R)-2-amino-4-hydroxypentanedioate <=> L-Glutamate + (2R)-2-hydroxy-4-oxopentanedioate  (cytosol)
   Genes: DS996843_1_130 or DS996848_1_51

12. L-arogenate:2-oxoglutarate aminotransferase, EC 2.6.1.1, 2.6.1.57, 2.6.1.27
   Oxaloacetate + Pretyrosine <=> L-Aspartate + Prephenate  (cytosol)
   Genes: DS996843_1_130 or DS996848_1_51
   KEGG R01731; MetaNetX MNXR107146

Subsystem: 4-hydroxyphenylpyruvate biosynthesis